Carbon fixation in photosynthetic organisms in Christensenellaceae bacterium Phil1
Subsystem of 1930012.0 (lanl/friendlyNets), a genome-scale metabolic model of Christensenellaceae bacterium Phil1. It holds 3 reactions and 6 genes.
The model file names no subsystems; reactions are grouped by the subsystem or pathway that their identifiers have in BiGG, VMH, KEGG or MetaCyc, so a group may be only a fragment of its pathway.

1. Sedoheptulose 1,7-bisphosphate D-glyceraldehyde-3-phosphate-lyase, EC 4.1.2.-, 4.1.2.13
   Sedoheptulose 1,7-bisphosphate ⇌ D-Erythrose4-phosphate + Glycerone-phosphate  (cytosol)
   Genes: MCI7530792.1 or MCI7531057.1

2. D-Fructose 6-phosphate:D-glyceraldehyde-3-phosphate glycolaldehyde transferase, EC 2.2.1.1
   D-fructose-6-phosphate + Glyceraldehyde3-phosphate ⇌ D-Xylulose5-phosphate + D-Erythrose4-phosphate  (cytosol)
   Genes: MCI7530325.1 or MCI7530518.1 or MCI7530324.1 or MCI7530519.1

3. D-fructose-6-phosphate D-erythrose-4-phosphate-lyase (adding phosphate, acetyl-phosphate-forming), EC 4.1.2.22
   6-O-phosphonato-beta-D-fructofuranose + Phosphate → H2O + Acetylphosphate + D-Erythrose4-phosphate  (cytosol)